Transport in Homo sapiens (part 50 of 114)
Subsystem of ecModel (SysBioChalmers/EnzymeConstrained_humanModels), a genome-scale metabolic model of Homo sapiens. It holds 21726 reactions and 2353 genes.
The model file names no subsystems; reactions are grouped by the subsystem or pathway that their identifiers have in BiGG, VMH, KEGG or MetaCyc, so a group may be only a fragment of its pathway.

reaction | equation | compartment | EC | gene rule | PMID
HMR_0643No17: (No17) | 1.32749e-08 prot_Q3MJ16 [extracellular] + pmet_HMR_0643 [cytosol] -> 1-acyl-PE pool [cytosol] + fatty acid-LD-PE pool [cytosol] | several | - | PLA2G4E | -
HMR_0643No18: (No18) | 1.32749e-08 prot_P14555 [extracellular] + pmet_HMR_0643 [cytosol] -> 1-acyl-PE pool [cytosol] + fatty acid-LD-PE pool [cytosol] | several | - | PLA2G2A | -
HMR_0643No19: (No19) | 1.32749e-08 prot_Q9NZK7 [extracellular] + pmet_HMR_0643 [cytosol] -> 1-acyl-PE pool [cytosol] + fatty acid-LD-PE pool [cytosol] | several | - | PLA2G2E | -
HMR_0643No20: (No20) | 1.32749e-08 prot_P0C869 [extracellular] + pmet_HMR_0643 [cytosol] -> 1-acyl-PE pool [cytosol] + fatty acid-LD-PE pool [cytosol] | several | - | PLA2G4B | -
HMR_0644No1: (No1) | 0.000383894 prot_Q7L5N7 [extracellular] + pmet_HMR_0644 [cytosol] -> CoA [cytosol] + PE-LD pool [cytosol] | several | - | LPCAT2 | -
HMR_0644No2: (No2) | 0.000383894 prot_Q6P1A2 [extracellular] + pmet_HMR_0644 [cytosol] -> CoA [cytosol] + PE-LD pool [cytosol] | several | - | LPCAT3 | -
HMR_0644No3: (No3) | 0.000383894 prot_Q8NF37 [extracellular] + pmet_HMR_0644 [cytosol] -> CoA [cytosol] + PE-LD pool [cytosol] | several | - | LPCAT1 | -
HMR_0644No4: (No4) | 0.000383894 prot_Q643R3 [extracellular] + pmet_HMR_0644 [cytosol] -> CoA [cytosol] + PE-LD pool [cytosol] | several | - | LPCAT4 | -
HMR_0645No1: (No1) | 1.59642e-07 prot_O95372 [extracellular] + pmet_HMR_0645 [cytosol] -> fatty acid-LD-PE pool [cytosol] + sn-glycerol-3-PE [cytosol] | several | - | LYPLA2 | -
HMR_0645No2: (No2) | 4.69616e-06 prot_Q8IY17 [extracellular] + pmet_HMR_0645 [cytosol] -> fatty acid-LD-PE pool [cytosol] + sn-glycerol-3-PE [cytosol] | several | - | PNPLA6 | -
HMR_0645No3: (No3) | 1.41723e-07 prot_Q8NCC3 [extracellular] + pmet_HMR_0645 [cytosol] -> fatty acid-LD-PE pool [cytosol] + sn-glycerol-3-PE [cytosol] | several | - | PLA2G15 | -
HMR_0645No4: (No4) | 4.2735e-08 prot_Q9UHV8 [extracellular] + pmet_HMR_0645 [cytosol] -> fatty acid-LD-PE pool [cytosol] + sn-glycerol-3-PE [cytosol] | several | - | LGALS13 | -
HMR_0645No5: (No5) | 4.2735e-08 prot_Q05315 [extracellular] + pmet_HMR_0645 [cytosol] -> fatty acid-LD-PE pool [cytosol] + sn-glycerol-3-PE [cytosol] | several | - | CLC | -
HMR_0645No6: (No6) | 1.32749e-08 prot_P47712 [extracellular] + pmet_HMR_0645 [cytosol] -> fatty acid-LD-PE pool [cytosol] + sn-glycerol-3-PE [cytosol] | several | - | PLA2G4A | -
HMR_0645No7: (No7) | 1.59642e-07 prot_O75608 [extracellular] + pmet_HMR_0645 [cytosol] -> fatty acid-LD-PE pool [cytosol] + sn-glycerol-3-PE [cytosol] | several | - | LYPLA1 | -
HMR_0645No8: (No8) | 4.2735e-08 prot_Q6ZV29 [extracellular] + pmet_HMR_0645 [cytosol] -> fatty acid-LD-PE pool [cytosol] + sn-glycerol-3-PE [cytosol] | several | - | PNPLA7 | -
HMR_0645No9: (No9) | 4.69616e-06 prot_Q9NP80 [extracellular] + pmet_HMR_0645 [cytosol] -> fatty acid-LD-PE pool [cytosol] + sn-glycerol-3-PE [cytosol] | several | - | PNPLA8 | -
HMR_0645No10: (No10) | 1.32749e-08 prot_Q6P1J6 [extracellular] + pmet_HMR_0645 [cytosol] -> fatty acid-LD-PE pool [cytosol] + sn-glycerol-3-PE [cytosol] | several | - | PLB1 | -
HMR_0645No11: (No11) | 7.50751e-06 prot_Q86U10 [extracellular] + pmet_HMR_0645 [cytosol] -> fatty acid-LD-PE pool [cytosol] + sn-glycerol-3-PE [cytosol] | several | - | ASPG | -
HMR_0645No12: (No12) | 4.2735e-08 prot_Q9UBD9 [extracellular] + pmet_HMR_0645 [cytosol] -> fatty acid-LD-PE pool [cytosol] + sn-glycerol-3-PE [cytosol] | several | - | CLCF1 | -
HMR_0648No1: (No1) | 5.10715e-06 prot_Q9Y259 [extracellular] + pmet_HMR_0648 [cytosol] -> ADP [cytosol] + ethanolamine-phosphate [cytosol] | several | - | CHKB | -
HMR_0648No2: (No2) | 5.10715e-06 prot_P35790 [extracellular] + pmet_HMR_0648 [cytosol] -> ADP [cytosol] + ethanolamine-phosphate [cytosol] | several | - | CHKA | -
HMR_0648No3: (No3) | pmet_HMR_0648 [cytosol] + 1.73611 prot_Q9HBU6 [extracellular] -> ADP [cytosol] + ethanolamine-phosphate [cytosol] | several | - | ETNK1 | -
HMR_0648No4: (No4) | pmet_HMR_0648 [cytosol] + 1.73611 prot_Q9NVF9 [extracellular] -> ADP [cytosol] + ethanolamine-phosphate [cytosol] | several | - | ETNK2 | -
HMR_0660No1: (No1) | 0.000298686 prot_Q13393 [extracellular] + pmet_HMR_0660 [cytosol] -> phosphatidate-LD-PS pool [cytosol] + serine [cytosol] | several | - | PLD1 | -
HMR_0660No2: (No2) | 0.000298686 prot_Q8IV08 [extracellular] + pmet_HMR_0660 [cytosol] -> phosphatidate-LD-PS pool [cytosol] + serine [cytosol] | several | - | PLD3 | -
HMR_0660No3: (No3) | 0.000298686 prot_O14939 [extracellular] + pmet_HMR_0660 [cytosol] -> phosphatidate-LD-PS pool [cytosol] + serine [cytosol] | several | - | PLD2 | -
HMR_0660No4: (No4) | 0.000298686 prot_Q96BZ4 [extracellular] + pmet_HMR_0660 [cytosol] -> phosphatidate-LD-PS pool [cytosol] + serine [cytosol] | several | - | PLD4 | -
HMR_7611No1: (No1) | pmet_HMR_7611 [cytosol] + 7.50751e-06 prot_P43034 [extracellular] -> 1-organyl-2-lyso-sn-glycero-3-phosphocholine [cytosol] + acetate [cytosol] | several | - | PAFAH1B1 | -
HMR_7611No2: (No2) | pmet_HMR_7611 [cytosol] + 7.50751e-06 prot_Q15102 [extracellular] -> 1-organyl-2-lyso-sn-glycero-3-phosphocholine [cytosol] + acetate [cytosol] | several | - | PAFAH1B3 | -
HMR_7611No3: (No3) | pmet_HMR_7611 [cytosol] + 7.50751e-06 prot_Q99487 [extracellular] -> 1-organyl-2-lyso-sn-glycero-3-phosphocholine [cytosol] + acetate [cytosol] | several | - | PAFAH2 | -
HMR_7611No4: (No4) | 7.50751e-06 prot_Q86U10 [extracellular] + pmet_HMR_7611 [cytosol] -> 1-organyl-2-lyso-sn-glycero-3-phosphocholine [cytosol] + acetate [cytosol] | several | - | ASPG | -
HMR_7611No5: (No5) | pmet_HMR_7611 [cytosol] + 7.50751e-06 prot_P68402 [extracellular] -> 1-organyl-2-lyso-sn-glycero-3-phosphocholine [cytosol] + acetate [cytosol] | several | - | PAFAH1B2 | -
HMR_7613No1: (No1) | 0.000383894 prot_Q7L5N7 [extracellular] + pmet_HMR_7613 [cytosol] -> 2-acetyl-1-alkyl-sn-glycero-3-phosphocholine [cytosol] + CoA [cytosol] | several | - | LPCAT2 | -
HMR_7613No2: (No2) | 0.000383894 prot_Q8NF37 [extracellular] + pmet_HMR_7613 [cytosol] -> 2-acetyl-1-alkyl-sn-glycero-3-phosphocholine [cytosol] + CoA [cytosol] | several | - | LPCAT1 | -
HMR_8518No1: (No1) | 7.50751e-06 prot_P43034 [extracellular] + pmet_HMR_8518 [cytosol] -> 1-alkyl-2-lysoglycerol-3-phosphocholine [cytosol] + acetate [cytosol] | several | - | PAFAH1B1 | -
HMR_8518No2: (No2) | 7.50751e-06 prot_Q15102 [extracellular] + pmet_HMR_8518 [cytosol] -> 1-alkyl-2-lysoglycerol-3-phosphocholine [cytosol] + acetate [cytosol] | several | - | PAFAH1B3 | -
HMR_8518No3: (No3) | 7.50751e-06 prot_Q99487 [extracellular] + pmet_HMR_8518 [cytosol] -> 1-alkyl-2-lysoglycerol-3-phosphocholine [cytosol] + acetate [cytosol] | several | - | PAFAH2 | -
HMR_8518No4: (No4) | 7.50751e-06 prot_Q86U10 [extracellular] + pmet_HMR_8518 [cytosol] -> 1-alkyl-2-lysoglycerol-3-phosphocholine [cytosol] + acetate [cytosol] | several | - | ASPG | -
HMR_8518No5: (No5) | 7.50751e-06 prot_P68402 [extracellular] + pmet_HMR_8518 [cytosol] -> 1-alkyl-2-lysoglycerol-3-phosphocholine [cytosol] + acetate [cytosol] | several | - | PAFAH1B2 | -
HMR_8523No1: (No1) | 0.000298686 prot_Q13393 [extracellular] + pmet_HMR_8523 [Golgi apparatus] -> choline [Golgi apparatus] + phosphatidate-LD-PC pool [Golgi apparatus] | several | - | PLD1 | -
HMR_8523No2: (No2) | 0.000298686 prot_Q8IV08 [extracellular] + pmet_HMR_8523 [Golgi apparatus] -> choline [Golgi apparatus] + phosphatidate-LD-PC pool [Golgi apparatus] | several | - | PLD3 | -
HMR_8523No3: (No3) | 0.000298686 prot_O14939 [extracellular] + pmet_HMR_8523 [Golgi apparatus] -> choline [Golgi apparatus] + phosphatidate-LD-PC pool [Golgi apparatus] | several | - | PLD2 | -
HMR_8523No4: (No4) | 0.000298686 prot_Q96BZ4 [extracellular] + pmet_HMR_8523 [Golgi apparatus] -> choline [Golgi apparatus] + phosphatidate-LD-PC pool [Golgi apparatus] | several | - | PLD4 | -
HMR_8525No1: (No1) | 0.000298686 prot_Q13393 [extracellular] + pmet_HMR_8525 [endoplasmic reticulum] -> choline [endoplasmic reticulum] + phosphatidate-LD-PC pool [endoplasmic reticulum] | several | - | PLD1 | -
HMR_8525No2: (No2) | 0.000298686 prot_Q8IV08 [extracellular] + pmet_HMR_8525 [endoplasmic reticulum] -> choline [endoplasmic reticulum] + phosphatidate-LD-PC pool [endoplasmic reticulum] | several | - | PLD3 | -
HMR_8525No3: (No3) | 0.000298686 prot_O14939 [extracellular] + pmet_HMR_8525 [endoplasmic reticulum] -> choline [endoplasmic reticulum] + phosphatidate-LD-PC pool [endoplasmic reticulum] | several | - | PLD2 | -
HMR_8525No4: (No4) | 0.000298686 prot_Q96BZ4 [extracellular] + pmet_HMR_8525 [endoplasmic reticulum] -> choline [endoplasmic reticulum] + phosphatidate-LD-PC pool [endoplasmic reticulum] | several | - | PLD4 | -
HMR_0817No1: (No1) | 8.68056e-06 prot_Q11201 [extracellular] + pmet_HMR_0817 [cytosol] -> CMP [cytosol] + GM1b [cytosol] | several | - | ST3GAL1 | -
HMR_0817No2: (No2) | 0.00047081 prot_Q11206 [extracellular] + pmet_HMR_0817 [cytosol] -> CMP [cytosol] + GM1b [cytosol] | several | - | ST3GAL4 | -
HMR_0817No3: (No3) | 8.68056e-06 prot_Q16842 [extracellular] + pmet_HMR_0817 [cytosol] -> CMP [cytosol] + GM1b [cytosol] | several | - | ST3GAL2 | -
HMR_0819No1: (No1) | 1.6276e-06 prot_P09848 [extracellular] + pmet_HMR_0819 [cytosol] -> GA2 [cytosol] + galactose [cytosol] | several | - | LCT | -
HMR_0819No2: (No2) | 6.27038e-07 prot_Q6UWU2 [extracellular] + pmet_HMR_0819 [cytosol] -> GA2 [cytosol] + galactose [cytosol] | several | - | GLB1L | -
HMR_0819No3: (No3) | 1.90694e-06 prot_P16278 [extracellular] + pmet_HMR_0819 [cytosol] -> GA2 [cytosol] + galactose [cytosol] | several | - | GLB1 | -
HMR_0821No1: (No1) | 2.00321e-07 prot_P07686 [extracellular] + pmet_HMR_0821 [cytosol] -> LacCer pool [cytosol] + N-acetylgalactosamine [cytosol] | several | - | HEXB | -
HMR_0821No2: (No2) | 2.00321e-07 prot_Q8WVB3 [extracellular] + pmet_HMR_0821 [cytosol] -> LacCer pool [cytosol] + N-acetylgalactosamine [cytosol] | several | - | HEXD | -
HMR_0821No3: (No3) | 2.00321e-07 prot_P06865 [extracellular] + pmet_HMR_0821 [cytosol] -> LacCer pool [cytosol] + N-acetylgalactosamine [cytosol] | several | - | HEXA | -
HMR_0823No1: (No1) | 0.00047081 prot_Q9BVH7 [extracellular] + pmet_HMR_0823 [cytosol] -> CMP [cytosol] + GD1a [cytosol] | several | - | ST6GALNAC5 | -
HMR_0823No2: (No2) | 0.00047081 prot_Q9H4F1 [extracellular] + pmet_HMR_0823 [cytosol] -> CMP [cytosol] + GD1a [cytosol] | several | - | ST6GALNAC4 | -
HMR_0823No3: (No3) | 0.00047081 prot_Q969X2 [extracellular] + pmet_HMR_0823 [cytosol] -> CMP [cytosol] + GD1a [cytosol] | several | - | ST6GALNAC6 | -
HMR_0823No4: (No4) | 0.00047081 prot_Q8NDV1 [extracellular] + pmet_HMR_0823 [cytosol] -> CMP [cytosol] + GD1a [cytosol] | several | - | ST6GALNAC3 | -
HMR_0825No1: (No1) | 1.20773e-05 prot_Q9Y3R4 [extracellular] + pmet_HMR_0825 [cytosol] -> LacCer pool [cytosol] + N-acetylneuraminate [cytosol] | several | - | NEU2 | -
HMR_0825No2: (No2) | 1.20773e-05 prot_Q9UQ49 [extracellular] + pmet_HMR_0825 [cytosol] -> LacCer pool [cytosol] + N-acetylneuraminate [cytosol] | several | - | NEU3 | -
HMR_0825No3: (No3) | 1.20773e-05 prot_Q8WWR8 [extracellular] + pmet_HMR_0825 [cytosol] -> LacCer pool [cytosol] + N-acetylneuraminate [cytosol] | several | - | NEU4 | -
HMR_0825No4: (No4) | 1.20773e-05 prot_Q99519 [extracellular] + pmet_HMR_0825 [cytosol] -> LacCer pool [cytosol] + N-acetylneuraminate [cytosol] | several | - | NEU1 | -
HMR_0828No1: (No1) | 2.00321e-07 prot_P07686 [extracellular] + pmet_HMR_0828 [cytosol] -> GM3 [cytosol] + N-acetylgalactosamine [cytosol] | several | - | HEXB | -
HMR_0828No2: (No2) | 2.00321e-07 prot_Q8WVB3 [extracellular] + pmet_HMR_0828 [cytosol] -> GM3 [cytosol] + N-acetylgalactosamine [cytosol] | several | - | HEXD | -
HMR_0828No3: (No3) | 2.00321e-07 prot_P06865 [extracellular] + pmet_HMR_0828 [cytosol] -> GM3 [cytosol] + N-acetylgalactosamine [cytosol] | several | - | HEXA | -
HMR_0830No1: (No1) | 1.6276e-06 prot_P09848 [extracellular] + pmet_HMR_0830 [cytosol] -> galactose [cytosol] + GM2 [cytosol] | several | - | LCT | -
HMR_0830No2: (No2) | 6.27038e-07 prot_Q6UWU2 [extracellular] + pmet_HMR_0830 [cytosol] -> galactose [cytosol] + GM2 [cytosol] | several | - | GLB1L | -
HMR_0830No3: (No3) | 1.90694e-06 prot_P16278 [extracellular] + pmet_HMR_0830 [cytosol] -> galactose [cytosol] + GM2 [cytosol] | several | - | GLB1 | -
HMR_0837No1: (No1) | 8.68056e-06 prot_Q11201 [extracellular] + pmet_HMR_0837 [cytosol] -> CMP [cytosol] + GD1a [cytosol] | several | - | ST3GAL1 | -
HMR_0837No2: (No2) | 0.00047081 prot_Q11206 [extracellular] + pmet_HMR_0837 [cytosol] -> CMP [cytosol] + GD1a [cytosol] | several | - | ST3GAL4 | -
HMR_0837No3: (No3) | 8.68056e-06 prot_Q16842 [extracellular] + pmet_HMR_0837 [cytosol] -> CMP [cytosol] + GD1a [cytosol] | several | - | ST3GAL2 | -
HMR_0838No1: (No1) | 1.20773e-05 prot_Q9Y3R4 [extracellular] + pmet_HMR_0838 [cytosol] -> GM1 [cytosol] + N-acetylneuraminate [cytosol] | several | - | NEU2 | -
HMR_0838No2: (No2) | 1.20773e-05 prot_Q9UQ49 [extracellular] + pmet_HMR_0838 [cytosol] -> GM1 [cytosol] + N-acetylneuraminate [cytosol] | several | - | NEU3 | -
HMR_0838No3: (No3) | 1.20773e-05 prot_Q8WWR8 [extracellular] + pmet_HMR_0838 [cytosol] -> GM1 [cytosol] + N-acetylneuraminate [cytosol] | several | - | NEU4 | -
HMR_0838No4: (No4) | 1.20773e-05 prot_Q99519 [extracellular] + pmet_HMR_0838 [cytosol] -> GM1 [cytosol] + N-acetylneuraminate [cytosol] | several | - | NEU1 | -
HMR_0844No1: (No1) | 8.68056e-06 prot_Q11201 [extracellular] + pmet_HMR_0844 [cytosol] -> CMP [cytosol] + GT1b [cytosol] | several | - | ST3GAL1 | -
HMR_0844No2: (No2) | 0.00047081 prot_Q11206 [extracellular] + pmet_HMR_0844 [cytosol] -> CMP [cytosol] + GT1b [cytosol] | several | - | ST3GAL4 | -
HMR_0844No3: (No3) | 8.68056e-06 prot_Q16842 [extracellular] + pmet_HMR_0844 [cytosol] -> CMP [cytosol] + GT1b [cytosol] | several | - | ST3GAL2 | -
HMR_0845No1: (No1) | 1.20773e-05 prot_Q9Y3R4 [extracellular] + pmet_HMR_0845 [cytosol] -> GD1b [cytosol] + N-acetylneuraminate [cytosol] | several | - | NEU2 | -
HMR_0845No2: (No2) | 1.20773e-05 prot_Q9UQ49 [extracellular] + pmet_HMR_0845 [cytosol] -> GD1b [cytosol] + N-acetylneuraminate [cytosol] | several | - | NEU3 | -
HMR_0845No3: (No3) | 1.20773e-05 prot_Q8WWR8 [extracellular] + pmet_HMR_0845 [cytosol] -> GD1b [cytosol] + N-acetylneuraminate [cytosol] | several | - | NEU4 | -
HMR_0845No4: (No4) | 1.20773e-05 prot_Q99519 [extracellular] + pmet_HMR_0845 [cytosol] -> GD1b [cytosol] + N-acetylneuraminate [cytosol] | several | - | NEU1 | -
HMR_0847No1: (No1) | 1.20773e-05 prot_Q9Y3R4 [extracellular] + pmet_HMR_0847 [cytosol] -> GT1b [cytosol] + N-acetylneuraminate [cytosol] | several | - | NEU2 | -
HMR_0847No2: (No2) | 1.20773e-05 prot_Q9UQ49 [extracellular] + pmet_HMR_0847 [cytosol] -> GT1b [cytosol] + N-acetylneuraminate [cytosol] | several | - | NEU3 | -
HMR_0847No3: (No3) | 1.20773e-05 prot_Q8WWR8 [extracellular] + pmet_HMR_0847 [cytosol] -> GT1b [cytosol] + N-acetylneuraminate [cytosol] | several | - | NEU4 | -
HMR_0847No4: (No4) | 1.20773e-05 prot_Q99519 [extracellular] + pmet_HMR_0847 [cytosol] -> GT1b [cytosol] + N-acetylneuraminate [cytosol] | several | - | NEU1 | -
HMR_0849No1: (No1) | 0.00047081 prot_Q9UJ37 [extracellular] + pmet_HMR_0849 [cytosol] -> CMP [cytosol] + GM2 [cytosol] | several | - | ST6GALNAC2 | -
HMR_0849No2: (No2) | 0.459289 prot_Q9UNP4 [extracellular] + pmet_HMR_0849 [cytosol] -> CMP [cytosol] + GM2 [cytosol] | several | - | ST3GAL5 | -
HMR_0850No1: (No1) | 1.20773e-05 prot_Q9Y3R4 [extracellular] + pmet_HMR_0850 [cytosol] -> GA2 [cytosol] + N-acetylneuraminate [cytosol] | several | - | NEU2 | -
HMR_0850No2: (No2) | 1.20773e-05 prot_Q9UQ49 [extracellular] + pmet_HMR_0850 [cytosol] -> GA2 [cytosol] + N-acetylneuraminate [cytosol] | several | - | NEU3 | -
HMR_0850No3: (No3) | 1.20773e-05 prot_Q8WWR8 [extracellular] + pmet_HMR_0850 [cytosol] -> GA2 [cytosol] + N-acetylneuraminate [cytosol] | several | - | NEU4 | -
HMR_0850No4: (No4) | 1.20773e-05 prot_Q99519 [extracellular] + pmet_HMR_0850 [cytosol] -> GA2 [cytosol] + N-acetylneuraminate [cytosol] | several | - | NEU1 | -
HMR_0855No1: (No1) | 0.00047081 prot_O15466 [extracellular] + pmet_HMR_0855 [cytosol] -> CMP [cytosol] + GT3 [cytosol] | several | - | ST8SIA5 | -
HMR_0855No2: (No2) | 0.0160333 prot_Q92185 [extracellular] + pmet_HMR_0855 [cytosol] -> CMP [cytosol] + GT3 [cytosol] | several | - | ST8SIA1 | -
HMR_0807No1: (No1) | 2.00321e-07 prot_P07686 [extracellular] + pmet_HMR_0807 [cytosol] -> globotriaosylceramide [cytosol] + N-acetylgalactosamine [cytosol] | several | - | HEXB | -
HMR_0807No2: (No2) | 2.00321e-07 prot_Q8WVB3 [extracellular] + pmet_HMR_0807 [cytosol] -> globotriaosylceramide [cytosol] + N-acetylgalactosamine [cytosol] | several | - | HEXD | -
HMR_0807No3: (No3) | 2.00321e-07 prot_P06865 [extracellular] + pmet_HMR_0807 [cytosol] -> globotriaosylceramide [cytosol] + N-acetylgalactosamine [cytosol] | several | - | HEXA | -
HMR_0812No1: (No1) | 8.68056e-06 prot_Q11201 [extracellular] + pmet_HMR_0812 [cytosol] -> CMP [cytosol] + monosialylgalactosylgloboside [cytosol] | several | - | ST3GAL1 | -
HMR_0812No2: (No2) | 0.00047081 prot_Q11206 [extracellular] + pmet_HMR_0812 [cytosol] -> CMP [cytosol] + monosialylgalactosylgloboside [cytosol] | several | - | ST3GAL4 | -
HMR_0812No3: (No3) | 8.68056e-06 prot_Q16842 [extracellular] + pmet_HMR_0812 [cytosol] -> CMP [cytosol] + monosialylgalactosylgloboside [cytosol] | several | - | ST3GAL2 | -
HMR_0860No1: (No1) | 5.46162e-08 prot_O43825 [extracellular] + pmet_HMR_0860 [cytosol] -> lc4Cer [cytosol] + UDP [cytosol] | several | - | B3GALT2 | -
HMR_0860No2: (No2) | 5.46162e-08 prot_Q9Y5Z6 [extracellular] + pmet_HMR_0860 [cytosol] -> lc4Cer [cytosol] + UDP [cytosol] | several | - | B3GALT1 | -
HMR_0860No3: (No3) | 5.46162e-08 prot_Q9Y2C3 [extracellular] + pmet_HMR_0860 [cytosol] -> lc4Cer [cytosol] + UDP [cytosol] | several | - | B3GALT5 | -
HMR_0864No1: (No1) | 2.65583e-08 prot_P19526 [extracellular] + pmet_HMR_0864 [cytosol] -> GDP [cytosol] + IV2Fuc-Lc4Cer [cytosol] | several | - | FUT1 | -
HMR_0864No2: (No2) | 0.0396825 prot_Q10981 [extracellular] + pmet_HMR_0864 [cytosol] -> GDP [cytosol] + IV2Fuc-Lc4Cer [cytosol] | several | - | FUT2 | -
HMR_0866No1: (No1) | 2.65583e-08 prot_P19526 [extracellular] + pmet_HMR_0866 [cytosol] -> GDP [cytosol] + type I B glycolipid [cytosol] | several | - | FUT1 | -
HMR_0866No2: (No2) | 0.0396825 prot_Q10981 [extracellular] + pmet_HMR_0866 [cytosol] -> GDP [cytosol] + type I B glycolipid [cytosol] | several | - | FUT2 | -
HMR_0870No1: (No1) | pmet_HMR_0870 [cytosol] + 3.46356e-05 prot_Q11128 [extracellular] -> fucacgalfucgalacglcgalgluside heparan sulfate [cytosol] + GDP [cytosol] | several | - | FUT5 | -
HMR_0870No2: (No2) | pmet_HMR_0870 [cytosol] + 3.46356e-05 prot_P51993 [extracellular] -> fucacgalfucgalacglcgalgluside heparan sulfate [cytosol] + GDP [cytosol] | several | - | FUT6 | -
HMR_0870No3: (No3) | pmet_HMR_0870 [cytosol] + 3.46356e-05 prot_P21217 [extracellular] -> fucacgalfucgalacglcgalgluside heparan sulfate [cytosol] + GDP [cytosol] | several | - | FUT3 | -
HMR_0873No1: (No1) | 3.46356e-05 prot_Q11128 [extracellular] + pmet_HMR_0873 [cytosol] -> GDP-L-fucose [cytosol] + type I B glycolipid [cytosol] | several | - | FUT5 | -
HMR_0873No2: (No2) | 3.46356e-05 prot_P51993 [extracellular] + pmet_HMR_0873 [cytosol] -> GDP-L-fucose [cytosol] + type I B glycolipid [cytosol] | several | - | FUT6 | -
HMR_0873No3: (No3) | 3.46356e-05 prot_P21217 [extracellular] + pmet_HMR_0873 [cytosol] -> GDP-L-fucose [cytosol] + type I B glycolipid [cytosol] | several | - | FUT3 | -
HMR_0875No1: (No1) | 5.46162e-08 prot_P15291 [extracellular] + pmet_HMR_0875 [cytosol] -> paragloboside [cytosol] + UDP [cytosol] | several | - | B4GALT1 | -
HMR_0875No2: (No2) | 5.46162e-08 prot_O60909 [extracellular] + pmet_HMR_0875 [cytosol] -> paragloboside [cytosol] + UDP [cytosol] | several | - | B4GALT2 | -
HMR_0875No3: (No3) | 7.71605e-05 prot_O60513 [extracellular] + pmet_HMR_0875 [cytosol] -> paragloboside [cytosol] + UDP [cytosol] | several | - | B4GALT4 | -
HMR_0875No4: (No4) | 5.46162e-08 prot_O60512 [extracellular] + pmet_HMR_0875 [cytosol] -> paragloboside [cytosol] + UDP [cytosol] | several | - | B4GALT3 | -
HMR_0878No1: (No1) | 0.0396825 prot_Q9Y231 [extracellular] + pmet_HMR_0878 [cytosol] -> GDP [cytosol] + IV3NeuAc,III3Fuc-nLc4Cer [cytosol] | several | - | FUT9 | -
HMR_0878No2: (No2) | 0.0396825 prot_Q11130 [extracellular] + pmet_HMR_0878 [cytosol] -> GDP [cytosol] + IV3NeuAc,III3Fuc-nLc4Cer [cytosol] | several | - | FUT7 | -
HMR_0878No3: (No3) | 0.0396825 prot_P22083 [extracellular] + pmet_HMR_0878 [cytosol] -> GDP [cytosol] + IV3NeuAc,III3Fuc-nLc4Cer [cytosol] | several | - | FUT4 | -
HMR_0883No1: (No1) | 2.65583e-08 prot_P19526 [extracellular] + pmet_HMR_0883 [cytosol] -> GDP [cytosol] + IV2Fuc-nLc4Cer [cytosol] | several | - | FUT1 | -
HMR_0883No2: (No2) | 0.0396825 prot_Q10981 [extracellular] + pmet_HMR_0883 [cytosol] -> GDP [cytosol] + IV2Fuc-nLc4Cer [cytosol] | several | - | FUT2 | -
HMR_0886No1: (No1) | 2.65583e-08 prot_P19526 [extracellular] + pmet_HMR_0886 [cytosol] -> GDP [cytosol] + type III H glycolipid [cytosol] | several | - | FUT1 | -
HMR_0886No2: (No2) | 0.0396825 prot_Q10981 [extracellular] + pmet_HMR_0886 [cytosol] -> GDP [cytosol] + type III H glycolipid [cytosol] | several | - | FUT2 | -
HMR_0889No1: (No1) | 0.00156937 prot_Q9NY97 [extracellular] + pmet_HMR_0889 [cytosol] -> nLc5Cer [cytosol] + UDP [cytosol] | several | - | B3GNT2 | -
HMR_0889No2: (No2) | pmet_HMR_0889 [cytosol] + 0.000298686 prot_O43505 [extracellular] -> nLc5Cer [cytosol] + UDP [cytosol] | several | - | B4GAT1 | -
HMR_0889No3: (No3) | 0.00156937 prot_Q9C0J1 [extracellular] + pmet_HMR_0889 [cytosol] -> nLc5Cer [cytosol] + UDP [cytosol] | several | - | B3GNT4 | -
HMR_0889No4: (No4) | 0.00156937 prot_Q9Y2A9 [extracellular] + pmet_HMR_0889 [cytosol] -> nLc5Cer [cytosol] + UDP [cytosol] | several | - | B3GNT3 | -
HMR_0890No1: (No1) | 5.46162e-08 prot_P15291 [extracellular] + pmet_HMR_0890 [cytosol] -> nLc6Cer [cytosol] + UDP [cytosol] | several | - | B4GALT1 | -
HMR_0890No2: (No2) | 5.46162e-08 prot_O60909 [extracellular] + pmet_HMR_0890 [cytosol] -> nLc6Cer [cytosol] + UDP [cytosol] | several | - | B4GALT2 | -
HMR_0890No3: (No3) | 7.71605e-05 prot_O60513 [extracellular] + pmet_HMR_0890 [cytosol] -> nLc6Cer [cytosol] + UDP [cytosol] | several | - | B4GALT4 | -
HMR_0890No4: (No4) | 5.46162e-08 prot_O60512 [extracellular] + pmet_HMR_0890 [cytosol] -> nLc6Cer [cytosol] + UDP [cytosol] | several | - | B4GALT3 | -
HMR_0891No1: (No1) | 0.00156937 prot_Q9NY97 [extracellular] + pmet_HMR_0891 [cytosol] -> nLc7Cer [cytosol] + UDP [cytosol] | several | - | B3GNT2 | -
HMR_0891No2: (No2) | 0.000298686 prot_O43505 [extracellular] + pmet_HMR_0891 [cytosol] -> nLc7Cer [cytosol] + UDP [cytosol] | several | - | B4GAT1 | -
HMR_0891No3: (No3) | 0.00156937 prot_Q9C0J1 [extracellular] + pmet_HMR_0891 [cytosol] -> nLc7Cer [cytosol] + UDP [cytosol] | several | - | B3GNT4 | -
HMR_0891No4: (No4) | 0.00156937 prot_Q9Y2A9 [extracellular] + pmet_HMR_0891 [cytosol] -> nLc7Cer [cytosol] + UDP [cytosol] | several | - | B3GNT3 | -
HMR_0893No1: (No1) | 3.46356e-05 prot_Q11128 [extracellular] + pmet_HMR_0893 [cytosol] -> G00084 [cytosol] + GDP [cytosol] | several | - | FUT5 | -
HMR_0893No2: (No2) | 3.46356e-05 prot_P51993 [extracellular] + pmet_HMR_0893 [cytosol] -> G00084 [cytosol] + GDP [cytosol] | several | - | FUT6 | -
HMR_0893No3: (No3) | 3.46356e-05 prot_P21217 [extracellular] + pmet_HMR_0893 [cytosol] -> G00084 [cytosol] + GDP [cytosol] | several | - | FUT3 | -
HMR_0893No4: (No4) | 0.0396825 prot_Q9Y231 [extracellular] + pmet_HMR_0893 [cytosol] -> G00084 [cytosol] + GDP [cytosol] | several | - | FUT9 | -
HMR_0893No5: (No5) | 0.0396825 prot_P22083 [extracellular] + pmet_HMR_0893 [cytosol] -> G00084 [cytosol] + GDP [cytosol] | several | - | FUT4 | -
HMR_0894No1: (No1) | 3.46356e-05 prot_Q11128 [extracellular] + pmet_HMR_0894 [cytosol] -> G00085 [cytosol] + GDP [cytosol] | several | - | FUT5 | -
HMR_0894No2: (No2) | 3.46356e-05 prot_P51993 [extracellular] + pmet_HMR_0894 [cytosol] -> G00085 [cytosol] + GDP [cytosol] | several | - | FUT6 | -
HMR_0894No3: (No3) | 3.46356e-05 prot_P21217 [extracellular] + pmet_HMR_0894 [cytosol] -> G00085 [cytosol] + GDP [cytosol] | several | - | FUT3 | -
HMR_0894No4: (No4) | 0.0396825 prot_Q9Y231 [extracellular] + pmet_HMR_0894 [cytosol] -> G00085 [cytosol] + GDP [cytosol] | several | - | FUT9 | -
HMR_0894No5: (No5) | 0.0396825 prot_P22083 [extracellular] + pmet_HMR_0894 [cytosol] -> G00085 [cytosol] + GDP [cytosol] | several | - | FUT4 | -
HMR_0895No1: (No1) | 3.46356e-05 prot_Q11128 [extracellular] + pmet_HMR_0895 [cytosol] -> G00086 [cytosol] + GDP [cytosol] | several | - | FUT5 | -
HMR_0895No2: (No2) | 3.46356e-05 prot_P51993 [extracellular] + pmet_HMR_0895 [cytosol] -> G00086 [cytosol] + GDP [cytosol] | several | - | FUT6 | -
HMR_0895No3: (No3) | 3.46356e-05 prot_P21217 [extracellular] + pmet_HMR_0895 [cytosol] -> G00086 [cytosol] + GDP [cytosol] | several | - | FUT3 | -
HMR_0895No4: (No4) | 0.0396825 prot_Q9Y231 [extracellular] + pmet_HMR_0895 [cytosol] -> G00086 [cytosol] + GDP [cytosol] | several | - | FUT9 | -
HMR_0895No5: (No5) | 0.0396825 prot_P22083 [extracellular] + pmet_HMR_0895 [cytosol] -> G00086 [cytosol] + GDP [cytosol] | several | - | FUT4 | -
HMR_0898No1: (No1) | 2.65583e-08 prot_P19526 [extracellular] + pmet_HMR_0898 [cytosol] -> GDP [cytosol] + VI2Fuc-nLc6 [cytosol] | several | - | FUT1 | -
HMR_0898No2: (No2) | 0.0396825 prot_Q10981 [extracellular] + pmet_HMR_0898 [cytosol] -> GDP [cytosol] + VI2Fuc-nLc6 [cytosol] | several | - | FUT2 | -
HMR_0899No1: (No1) | 3.46356e-05 prot_Q11128 [extracellular] + pmet_HMR_0899 [cytosol] -> G00081 [cytosol] + GDP [cytosol] | several | - | FUT5 | -
HMR_0899No2: (No2) | 3.46356e-05 prot_P51993 [extracellular] + pmet_HMR_0899 [cytosol] -> G00081 [cytosol] + GDP [cytosol] | several | - | FUT6 | -
HMR_0899No3: (No3) | 3.46356e-05 prot_P21217 [extracellular] + pmet_HMR_0899 [cytosol] -> G00081 [cytosol] + GDP [cytosol] | several | - | FUT3 | -
HMR_0899No4: (No4) | 0.0396825 prot_Q9Y231 [extracellular] + pmet_HMR_0899 [cytosol] -> G00081 [cytosol] + GDP [cytosol] | several | - | FUT9 | -
HMR_0899No5: (No5) | 0.0396825 prot_P22083 [extracellular] + pmet_HMR_0899 [cytosol] -> G00081 [cytosol] + GDP [cytosol] | several | - | FUT4 | -
HMR_0900No1: (No1) | 3.46356e-05 prot_Q11128 [extracellular] + pmet_HMR_0900 [cytosol] -> G00082 [cytosol] + GDP [cytosol] | several | - | FUT5 | -
HMR_0900No2: (No2) | 3.46356e-05 prot_P51993 [extracellular] + pmet_HMR_0900 [cytosol] -> G00082 [cytosol] + GDP [cytosol] | several | - | FUT6 | -
HMR_0900No3: (No3) | 3.46356e-05 prot_P21217 [extracellular] + pmet_HMR_0900 [cytosol] -> G00082 [cytosol] + GDP [cytosol] | several | - | FUT3 | -
HMR_0900No4: (No4) | 0.0396825 prot_Q9Y231 [extracellular] + pmet_HMR_0900 [cytosol] -> G00082 [cytosol] + GDP [cytosol] | several | - | FUT9 | -
HMR_0900No5: (No5) | 0.0396825 prot_P22083 [extracellular] + pmet_HMR_0900 [cytosol] -> G00082 [cytosol] + GDP [cytosol] | several | - | FUT4 | -
HMR_0904No1: (No1) | 2.65583e-08 prot_P19526 [extracellular] + pmet_HMR_0904 [cytosol] -> G00074 [cytosol] + GDP [cytosol] | several | - | FUT1 | -
HMR_0904No2: (No2) | 0.0396825 prot_Q10981 [extracellular] + pmet_HMR_0904 [cytosol] -> G00074 [cytosol] + GDP [cytosol] | several | - | FUT2 | -
HMR_0908No1: (No1) | 2.65583e-08 prot_P19526 [extracellular] + pmet_HMR_0908 [cytosol] -> GDP [cytosol] + monofucosyllactoisooctaosylceramide [cytosol] | several | - | FUT1 | -
HMR_0908No2: (No2) | 0.0396825 prot_Q10981 [extracellular] + pmet_HMR_0908 [cytosol] -> GDP [cytosol] + monofucosyllactoisooctaosylceramide [cytosol] | several | - | FUT2 | -
HMR_0909No1: (No1) | 2.65583e-08 prot_P19526 [extracellular] + pmet_HMR_0909 [cytosol] -> G00079 [cytosol] + GDP [cytosol] | several | - | FUT1 | -
HMR_0909No2: (No2) | 0.0396825 prot_Q10981 [extracellular] + pmet_HMR_0909 [cytosol] -> G00079 [cytosol] + GDP [cytosol] | several | - | FUT2 | -
HMR_0911No1: (No1) | 3.46356e-05 prot_Q11128 [extracellular] + pmet_HMR_0911 [cytosol] -> GDP [cytosol] + III3Fuc-nLc6Cer [cytosol] | several | - | FUT5 | -
HMR_0911No2: (No2) | 3.46356e-05 prot_P51993 [extracellular] + pmet_HMR_0911 [cytosol] -> GDP [cytosol] + III3Fuc-nLc6Cer [cytosol] | several | - | FUT6 | -
HMR_0911No3: (No3) | 3.46356e-05 prot_P21217 [extracellular] + pmet_HMR_0911 [cytosol] -> GDP [cytosol] + III3Fuc-nLc6Cer [cytosol] | several | - | FUT3 | -
HMR_0911No4: (No4) | 0.0396825 prot_Q9Y231 [extracellular] + pmet_HMR_0911 [cytosol] -> GDP [cytosol] + III3Fuc-nLc6Cer [cytosol] | several | - | FUT9 | -
HMR_0911No5: (No5) | 0.0396825 prot_P22083 [extracellular] + pmet_HMR_0911 [cytosol] -> GDP [cytosol] + III3Fuc-nLc6Cer [cytosol] | several | - | FUT4 | -
HMR_0787No1: (No1) | 7.93651e-06 prot_P04062 [extracellular] + pmet_HMR_0787 [lysosome] -> ceramide pool [lysosome] + glucose [lysosome] | several | - | GBA1 | -
HMR_0787No2: (No2) | pmet_HMR_0787 [lysosome] + 7.93651e-06 prot_Q5SSQ6 [extracellular] -> ceramide pool [lysosome] + glucose [lysosome] | several | - | SAPCD1 | -
HMR_0790No1: (No1) | 1.65344e-05 prot_P51689 [extracellular] + pmet_HMR_0790 [lysosome] -> D-galactosyl-N-acylsphingosine [lysosome] + sulfate [lysosome] | several | - | ARSD | -
HMR_0790No2: (No2) | 1.65344e-05 prot_P15289 [extracellular] + pmet_HMR_0790 [lysosome] -> D-galactosyl-N-acylsphingosine [lysosome] + sulfate [lysosome] | several | - | ARSA | -
HMR_0790No3: (No3) | 1.65344e-05 prot_P51690 [extracellular] + pmet_HMR_0790 [lysosome] -> D-galactosyl-N-acylsphingosine [lysosome] + sulfate [lysosome] | several | - | ARSL | -
HMR_0797No1: (No1) | 6.19302e-07 prot_Q9NY59 [extracellular] + pmet_HMR_0797 [lysosome] -> ceramide pool [lysosome] + phosphocholine [lysosome] | several | - | SMPD3 | -
HMR_0797No2: (No2) | 6.19302e-07 prot_O60906 [extracellular] + pmet_HMR_0797 [lysosome] -> ceramide pool [lysosome] + phosphocholine [lysosome] | several | - | SMPD2 | -
HMR_0797No3: (No3) | 6.19302e-07 prot_Q9NXE4 [extracellular] + pmet_HMR_0797 [lysosome] -> ceramide pool [lysosome] + phosphocholine [lysosome] | several | - | SMPD4 | -
HMR_0797No4: (No4) | 6.19302e-07 prot_P17405 [extracellular] + pmet_HMR_0797 [lysosome] -> ceramide pool [lysosome] + phosphocholine [lysosome] | several | - | SMPD1 | -
HMR_0797No5: (No5) | 6.19302e-07 prot_Q6UWV6 [extracellular] + pmet_HMR_0797 [lysosome] -> ceramide pool [lysosome] + phosphocholine [lysosome] | several | - | ENPP7 | -
HMR_0804No1: (No1) | 2.00321e-07 prot_P07686 [extracellular] + pmet_HMR_0804 [lysosome] -> galactose [lysosome] + LacCer pool [lysosome] | several | - | HEXB | -
HMR_0804No2: (No2) | 2.00321e-07 prot_Q8WVB3 [extracellular] + pmet_HMR_0804 [lysosome] -> galactose [lysosome] + LacCer pool [lysosome] | several | - | HEXD | -
HMR_0804No3: (No3) | 2.00321e-07 prot_P06865 [extracellular] + pmet_HMR_0804 [lysosome] -> galactose [lysosome] + LacCer pool [lysosome] | several | - | HEXA | -
HMR_0808No1: (No1) | 2.00321e-07 prot_P07686 [extracellular] + pmet_HMR_0808 [lysosome] -> globotriaosylceramide [lysosome] + N-acetylgalactosamine [lysosome] | several | - | HEXB | -
HMR_0808No2: (No2) | 2.00321e-07 prot_Q8WVB3 [extracellular] + pmet_HMR_0808 [lysosome] -> globotriaosylceramide [lysosome] + N-acetylgalactosamine [lysosome] | several | - | HEXD | -
HMR_0808No3: (No3) | 2.00321e-07 prot_P06865 [extracellular] + pmet_HMR_0808 [lysosome] -> globotriaosylceramide [lysosome] + N-acetylgalactosamine [lysosome] | several | - | HEXA | -
HMR_0826No1: (No1) | 1.20773e-05 prot_Q9Y3R4 [extracellular] + pmet_HMR_0826 [lysosome] -> LacCer pool [lysosome] + N-acetylneuraminate [lysosome] | several | - | NEU2 | -
HMR_0826No2: (No2) | 1.20773e-05 prot_Q9UQ49 [extracellular] + pmet_HMR_0826 [lysosome] -> LacCer pool [lysosome] + N-acetylneuraminate [lysosome] | several | - | NEU3 | -
HMR_0826No3: (No3) | 1.20773e-05 prot_Q8WWR8 [extracellular] + pmet_HMR_0826 [lysosome] -> LacCer pool [lysosome] + N-acetylneuraminate [lysosome] | several | - | NEU4 | -
HMR_0826No4: (No4) | 1.20773e-05 prot_Q99519 [extracellular] + pmet_HMR_0826 [lysosome] -> LacCer pool [lysosome] + N-acetylneuraminate [lysosome] | several | - | NEU1 | -
HMR_0836No1: (No1) | 2.00321e-07 prot_P07686 [extracellular] + pmet_HMR_0836 [lysosome] -> GM2A [lysosome] + GM3 [lysosome] + N-acetylgalactosamine [lysosome] | several | - | HEXB | -
HMR_0836No2: (No2) | 2.00321e-07 prot_Q8WVB3 [extracellular] + pmet_HMR_0836 [lysosome] -> GM2A [lysosome] + GM3 [lysosome] + N-acetylgalactosamine [lysosome] | several | - | HEXD | -
HMR_0836No3: (No3) | 2.00321e-07 prot_P06865 [extracellular] + pmet_HMR_0836 [lysosome] -> GM2A [lysosome] + GM3 [lysosome] + N-acetylgalactosamine [lysosome] | several | - | HEXA | -
HMR_0924No1: (No1) | 5.46162e-08 prot_Q68CQ7 [extracellular] + pmet_HMR_0924 [cytosol] -> digalactosylceramide [cytosol] + UDP [cytosol] | several | - | GLT8D1 | -
HMR_0924No2: (No2) | 5.46162e-08 prot_Q9UBV7 [extracellular] + pmet_HMR_0924 [cytosol] -> digalactosylceramide [cytosol] + UDP [cytosol] | several | - | B4GALT7 | -
HMR_0924No3: (No3) | 5.46162e-08 prot_Q9NUD9 [extracellular] + pmet_HMR_0924 [cytosol] -> digalactosylceramide [cytosol] + UDP [cytosol] | several | - | PIGV | -
HMR_0924No4: (No4) | 5.46162e-08 prot_Q92521 [extracellular] + pmet_HMR_0924 [cytosol] -> digalactosylceramide [cytosol] + UDP [cytosol] | several | - | PIGB | -
HMR_0924No5: (No5) | 5.46162e-08 prot_Q8WZA1 [extracellular] + pmet_HMR_0924 [cytosol] -> digalactosylceramide [cytosol] + UDP [cytosol] | several | - | POMGNT1 | -
HMR_0924No6: (No6) | 5.46162e-08 prot_P15291 [extracellular] + pmet_HMR_0924 [cytosol] -> digalactosylceramide [cytosol] + UDP [cytosol] | several | - | B4GALT1 | -
HMR_0924No7: (No7) | 5.46162e-08 prot_Q9NYU1 [extracellular] + pmet_HMR_0924 [cytosol] -> digalactosylceramide [cytosol] + UDP [cytosol] | several | - | UGGT2 | -
HMR_0924No8: (No8) | 5.46162e-08 prot_Q7Z4T8 [extracellular] + pmet_HMR_0924 [cytosol] -> digalactosylceramide [cytosol] + UDP [cytosol] | several | - | GALNTL5 | -
HMR_0924No9: (No9) | 5.46162e-08 prot_Q86SF2 [extracellular] + pmet_HMR_0924 [cytosol] -> digalactosylceramide [cytosol] + UDP [cytosol] | several | - | GALNT7 | -
HMR_0924No10: (No10) | 5.46162e-08 prot_O60909 [extracellular] + pmet_HMR_0924 [cytosol] -> digalactosylceramide [cytosol] + UDP [cytosol] | several | - | B4GALT2 | -
HMR_0924No11: (No11) | 5.46162e-08 prot_Q9UNA3 [extracellular] + pmet_HMR_0924 [cytosol] -> digalactosylceramide [cytosol] + UDP [cytosol] | several | - | A4GNT | -
HMR_0924No12: (No12) | 5.46162e-08 prot_Q9UBX8 [extracellular] + pmet_HMR_0924 [cytosol] -> digalactosylceramide [cytosol] + UDP [cytosol] | several | - | B4GALT6 | -
HMR_0924No13: (No13) | 5.46162e-08 prot_Q86VD9 [extracellular] + pmet_HMR_0924 [cytosol] -> digalactosylceramide [cytosol] + UDP [cytosol] | several | - | PIGZ | -
HMR_0924No14: (No14) | 5.46162e-08 prot_Q9H1C3 [extracellular] + pmet_HMR_0924 [cytosol] -> digalactosylceramide [cytosol] + UDP [cytosol] | several | - | GLT8D2 | -
HMR_0924No15: (No15) | 7.71605e-05 prot_O60513 [extracellular] + pmet_HMR_0924 [cytosol] -> digalactosylceramide [cytosol] + UDP [cytosol] | several | - | B4GALT4 | -
HMR_0924No16: (No16) | 5.46162e-08 prot_Q6ZNI0 [extracellular] + pmet_HMR_0924 [cytosol] -> digalactosylceramide [cytosol] + UDP [cytosol] | several | - | GCNT7 | -
HMR_0924No17: (No17) | 0.0241721 prot_P46977 [extracellular] + pmet_HMR_0924 [cytosol] -> digalactosylceramide [cytosol] + UDP [cytosol] | several | - | STT3A | -
HMR_0924No18: (No18) | 5.46162e-08 prot_Q9NYU2 [extracellular] + pmet_HMR_0924 [cytosol] -> digalactosylceramide [cytosol] + UDP [cytosol] | several | - | UGGT1 | -
HMR_0924No19: (No19) | 5.46162e-08 prot_Q6L9W6 [extracellular] + pmet_HMR_0924 [cytosol] -> digalactosylceramide [cytosol] + UDP [cytosol] | several | - | B4GALNT3 | -
HMR_0924No20: (No20) | 5.46162e-08 prot_Q9H3S5 [extracellular] + pmet_HMR_0924 [cytosol] -> digalactosylceramide [cytosol] + UDP [cytosol] | several | - | PIGM | -
HMR_0924No21: (No21) | 0.000112007 prot_O15294 [extracellular] + pmet_HMR_0924 [cytosol] -> digalactosylceramide [cytosol] + UDP [cytosol] | several | - | OGT | -
HMR_0924No22: (No22) | 5.46162e-08 prot_Q8N5D6 [extracellular] + pmet_HMR_0924 [cytosol] -> digalactosylceramide [cytosol] + UDP [cytosol] | several | - | GBGT1 | -
HMR_0924No23: (No23) | 5.46162e-08 prot_Q8NFL0 [extracellular] + pmet_HMR_0924 [cytosol] -> digalactosylceramide [cytosol] + UDP [cytosol] | several | - | B3GNT7 | -
HMR_0924No24: (No24) | 5.46162e-08 prot_O43286 [extracellular] + pmet_HMR_0924 [cytosol] -> digalactosylceramide [cytosol] + UDP [cytosol] | several | - | B4GALT5 | -
HMR_0924No25: (No25) | 5.46162e-08 prot_O60512 [extracellular] + pmet_HMR_0924 [cytosol] -> digalactosylceramide [cytosol] + UDP [cytosol] | several | - | B4GALT3 | -
HMR_0924No26: (No26) | 5.46162e-08 prot_O43825 [extracellular] + pmet_HMR_0924 [cytosol] -> digalactosylceramide [cytosol] + UDP [cytosol] | several | - | B3GALT2 | -
HMR_0924No27: (No27) | 5.46162e-08 prot_Q8NCR0 [extracellular] + pmet_HMR_0924 [cytosol] -> digalactosylceramide [cytosol] + UDP [cytosol] | several | - | B3GALNT2 | -
HMR_0924No28: (No28) | 0.00765228 prot_Q8NBL1 [extracellular] + pmet_HMR_0924 [cytosol] -> digalactosylceramide [cytosol] + UDP [cytosol] | several | - | POGLUT1 | -
HMR_0924No29: (No29) | 0.0241721 prot_Q8TCJ2 [extracellular] + pmet_HMR_0924 [cytosol] -> digalactosylceramide [cytosol] + UDP [cytosol] | several | - | STT3B | -
HMR_0924No30: (No30) | 5.46162e-08 prot_Q8NHY0 [extracellular] + pmet_HMR_0924 [cytosol] -> digalactosylceramide [cytosol] + UDP [cytosol] | several | - | B4GALNT2 | -
HMR_0924No31: (No31) | 1.37741e-06 prot_Q3V5L5 [extracellular] + pmet_HMR_0924 [cytosol] -> digalactosylceramide [cytosol] + UDP [cytosol] | several | - | MGAT5B | -